One subsystem of blankName (saracardoso/Metabolic_Models), a genome-scale metabolic model of Homo sapiens: 29 reactions and 23 genes.

- H+ + NADPH + O2 + pregnenolone → 17alpha-hydroxypregnenolone + H2O + NADP+ in the endoplasmic reticulum. MAR01945 (EC 1.14.99.9), encoded by CYP17A1. Closed in the default model.
- 17alpha-hydroxypregnenolone + NADPH + O2 ⇌ acetate + dehydroepiandrosterone + H2O + NADP+ in the endoplasmic reticulum. MAR01960 (EC 1.14.99.-), encoded by CYP17A1 or BCO2. PMID 7578007, 10049998, 7578007, 10049998.
- dehydroepiandrosterone + NAD+ → 5-androstene-3,17-dione + H+ + NADH in the endoplasmic reticulum. MAR01968 (EC 1.1.1.145), encoded by HSD3B1 or HSD3B2. Closed in the default model.
- 5-androstene-3,17-dione + H+ + NAD+ → 4-androstene-3,17-dione + NADH in the endoplasmic reticulum. MAR01971 (EC 5.3.3.1), encoded by HSD3B1 or HSD3B2. PMID 2243100, 9536209. Closed in the default model.
- 4-androstene-3,17-dione + H+ + NADPH → NADP+ + testosterone in the endoplasmic reticulum. MAR01974 (EC 1.1.1.62, 1.1.1.64), encoded by HSD17B6 or HSD17B2 or HSD17B1 or HSD17B3 or HSD17B7 or HSD17B12 or AKR1C3 or HSD17B11 or HSD17B8. PMID 10049998. Closed in the default model.
- H+ + NADPH + testosterone → 5-alpha-dihydrotestosterone + NADP+ in the endoplasmic reticulum. MAR01977 (EC 1.3.1.22), encoded by SRD5A3 or SRD5A1 or SRD5A2. PMID 2339109, 1944596, 9208814, 17986282, 9536209.
- 4-androstene-3,17-dione + H+ + NADPH ⇌ 5alpha-androstane-3,17-dione + NADP+ in the endoplasmic reticulum. MAR02015 (EC 1.3.1.22), encoded by SRD5A3 or SRD5A1 or SRD5A2.
- 5alpha-androstane-3,17-dione + H+ + NADH → androsterone + NAD+ in the endoplasmic reticulum. MAR02017 (EC 1.1.1.209, 1.1.1.213, 1.1.1.50), encoded by AKR1C2 or AKR1C1 or AKR1C3 or AKR1C4. Closed in the default model.
- 5alpha-androstane-3,17-dione + H+ + NADPH → androsterone + NADP+ in the endoplasmic reticulum. MAR02019 (EC 1.1.1.209, 1.1.1.213, 1.1.1.50), encoded by AKR1C2 or AKR1C1 or AKR1C3 or AKR1C4. Closed in the default model.
- androsterone sulfate + H2O ⇌ androsterone + H+ + sulfate in the cytosol. MAR02020 (EC 3.1.6.2), encoded by STS. PMID 2969800.
- 5-alpha-dihydrotestosterone + H+ + sulfate → 5alpha-dihydrotestosterone-sulfate + H2O in the cytosol. MAR02025 (EC 3.1.6.2), encoded by STS. PMID 11886493. Closed in the default model.
- H+ + NADPH + O2 + pregnenolone → 17alpha-hydroxypregnenolone + H2O + NADP+ in the cytosol. MAR01944 (EC 1.14.99.9), encoded by CYP17A1. PMID 10406467.
- 17alpha-hydroxypregnenolone + 2 H+ + 2 NADPH + O2 → acetaldehyde + dehydroepiandrosterone + 2 H2O + 2 NADP+ in the cytosol. MAR01958 (EC 4.1.2.30), encoded by CYP17A1. PMID 10406467, 9536209. Closed in the default model.
- dehydroepiandrosterone + NAD+ → 5-androstene-3,17-dione + H+ + NADH in the cytosol. MAR01967 (EC 1.1.1.145), encoded by HSD3B1 or HSD3B2. Closed in the default model.
- 5-androstene-3,17-dione + H+ + NAD+ → 4-androstene-3,17-dione + NADH in the cytosol. MAR01970 (EC 5.3.3.1), encoded by HSD3B1 or HSD3B2. PMID 2243100, 9536209. Closed in the default model.
- 4-androstene-3,17-dione + H+ + NADPH → NADP+ + testosterone in the cytosol. MAR01973 (EC 1.1.1.62, 1.1.1.64), encoded by HSD17B6 or HSD17B2 or HSD17B1 or HSD17B3 or HSD17B7 or HSD17B12 or AKR1C3 or HSD17B11 or HSD17B8. PMID 2197970, 8547185, 8075637, 9536209, 10049998. Closed in the default model.
- H+ + NADPH + testosterone → 5-alpha-dihydrotestosterone + NADP+ in the cytosol. MAR01976 (EC 1.3.1.22), encoded by SRD5A3 or SRD5A1 or SRD5A2. PMID 2339109, 1944596, 9208814, 17986282, 9536209.
- 5-alpha-dihydrotestosterone + H+ + NADPH ⇌ 5alpha-androstane-3alpha,17beta-diol + NADP+ in the cytosol. MAR01978 (EC 1.1.1.50), encoded by AKR1C4. PMID 11134149, 10487690.
- 4-androstene-3,17-dione + H+ + NADPH ⇌ 5alpha-androstane-3,17-dione + NADP+ in the cytosol. MAR02014 (EC 1.3.1.3, 1.3.99.6), encoded by AKR1D1.
- 5alpha-androstane-3,17-dione + H+ + NADH → androsterone + NAD+ in the cytosol. MAR02016 (EC 1.1.1.209, 1.1.1.213, 1.1.1.50), encoded by AKR1C2 or AKR1C1 or AKR1C3 or AKR1C4. Closed in the default model.
- 5alpha-androstane-3,17-dione + H+ + NADPH → androsterone + NADP+ in the cytosol. MAR02018 (EC 1.1.1.209, 1.1.1.213, 1.1.1.50), encoded by AKR1C2 or AKR1C1 or AKR1C3 or AKR1C4. Closed in the default model.
- dehydroepiandrosterone + PAPS → dehydroepiandrosterone sulfate + H+ + PAP in the cytosol. MAR01969 (EC 2.8.2.4), encoded by SULT1E1. PMID 7589785, 10049998.
- 17alpha-hydroxypregnenolone + NADPH + O2 → acetate + dehydroepiandrosterone + H2O + NADP+ in the cytosol. MAR01959 (EC 1.14.99.-), encoded by CYP17A1 or BCO2. PMID 7578007, 10049998, 7578007, 10049998.
- 17alpha-hydroxypregnenolone + PAPS → 17alpha-hydroxypregnenolone sulfate + H+ + PAP in the cytosol. MAR01962 (EC 2.8.2.2), encoded by SULT2B1. PMID 1606923, 10049998.
- 17alpha-hydroxypregnenolone sulfate + H2O → 17alpha-hydroxypregnenolone + H+ + sulfate in the cytosol. MAR01963 (EC 3.1.6.2), encoded by STS. PMID 1606923, 10049998. Closed in the default model.
- 17alpha-hydroxypregnenolone + NAD+ → H+ + NADH + pregn-5-ene-3,20-dione-17-ol in the cytosol. MAR01982 (EC 1.1.1.145), encoded by HSD3B1 or HSD3B2. PMID 2243100, 2770297, 1944309, 12832414. Closed in the default model.
- pregn-5-ene-3,20-dione-17-ol → 17alpha-hydroxyprogesterone in the cytosol. MAR01983 (EC 5.3.3.1), encoded by HSD3B1 or HSD3B2. PMID 2243100. Closed in the default model.
- PAPS + pregnenolone → H+ + PAP + pregnenolone sulfate in the cytosol. MAR01952 (EC 2.8.2.2), encoded by SULT2B1.
- H2O + pregnenolone sulfate → H+ + pregnenolone + sulfate in the cytosol. MAR01953 (EC 3.1.6.2), encoded by STS. PMID 10049998, 1606923. Closed in the default model.

Subsystem: Androgen metabolism